. (ModelSEED/MicrobiomeNotebooks): Thiamine metabolism
Organism: Hominimerdicola alba
7 reactions and 6 genes.
The model file names no subsystems; reactions are grouped by the subsystem or pathway that their identifiers have in BiGG, VMH, KEGG or MetaCyc, so a group may be only a fragment of its pathway.

reaction | equation | compartment | EC | gene rule | PMID
ATP:4-amino-5-hydroxymethyl-2-methylpyrimidine 5-phosphotransferase | ATP + Toxopyrimidine → ADP + H+ + 4-Amino-5-phosphomethyl-2-methylpyrimidine | cytosol | 2.7.1.49 | OOIBGL_08640 | -
ATP:4-amino-2-methyl-5-phosphomethylpyrimidine phosphotransferase | ATP + H+ + 4-Amino-5-phosphomethyl-2-methylpyrimidine → ADP + 4-Amino-2-methyl-5-diphosphomethylpyrimidine | cytosol | 2.7.4.7 | OOIBGL_08640 | -
2-methyl-4-amino-5-hydroxymethylpyrimidine-diphosphate:4-methyl-5-(2-phosphoethyl)-thiazole 2-methyl-4-aminopyridine-5-methenyltransferase | 4-Methyl-5--2-phosphoethyl-thiazole + 4-Amino-2-methyl-5-diphosphomethylpyrimidine → PPi + Thiamine phosphate | cytosol | 2.5.1.3 | OOIBGL_08635 | -
thiamine-phosphate diphosphorylase | 2 H+ + 4-Amino-2-methyl-5-diphosphomethylpyrimidine + 2-(2-Carboxy-4-methylthiazol-5-yl)ethyl phosphate → CO2 + PPi + Thiamine phosphate | cytosol | 2.5.1.3 | OOIBGL_08635 | -
ATP:thiamine diphosphotransferase | ATP + Thiamin → AMP + TPP + H+ | cytosol | 2.7.6.2 | OOIBGL_10175 or OOIBGL_10175 | -
1-Deoxy-D-xylulose-5-phosphate pyruvate-lyase (carboxylating) | Pyruvate + H+ + Glyceraldehyde3-phosphate → CO2 + 1-deoxy-D-xylulose5-phosphate | cytosol | 2.2.1.7 | OOIBGL_04185 or OOIBGL_12490 | -
thiC (gene name) | S-Adenosyl-L-methionine + AIR → Formate + L-Methionine + H+ + CO + 4-Amino-5-phosphomethyl-2-methylpyrimidine + 5'-Deoxyadenosine | cytosol | 4.1.99.17 | OOIBGL_08645 | -